AGORA2 Comamonas aquatica CJG: genome-scale metabolic model of Comamonas aquatica CJG (version 2.01)
AGORA2 reconstructs the metabolism of human-associated microbes: drafts from KBase/ModelSEED refined with the DEMETER pipeline (Heinken et al. 2023, PMID 36658342).

The model has 1256 reactions, 1172 metabolites and 644 genes. Metabolites by compartment: cytosol 956, extracellular space 108, periplasm 108.

Subsystems (reactions, genes):
- Transport, periplasmatic: 229, 0
- Glycerophospholipid metabolism: 126, 17
- Fatty acid synthesis: 126, 30
- Exchange/demand reaction: 118, 103
- Nucleotide interconversion: 46, 26
- Cell wall biosynthesis: 34, 18
- Valine, leucine, and isoleucine metabolism: 30, 31
- Lipopolysaccharide biosynthesis: 30, 12
- Glycolysis/gluconeogenesis: 24, 30
- Vitamin B12 metabolism: 21, 12
- Arginine and proline metabolism: 20, 29
- Folate metabolism: 20, 13
- Citric acid cycle: 19, 16
- Peptide metabolism: 18, 4
- Terpenoid backbone biosynthesis: 18, 11
- Glyoxylate and dicarboxylate metabolism: 17, 17
- Glycine, serine, alanine, and threonine metabolism: 17, 24
- Reactions with no subsystem: 17, 12
- Ubiquinone and other terpenoid-quinone biosynthesis: 16, 4
- Methionine and cysteine metabolism: 16, 19
- Pyruvate metabolism: 15, 25
- Purine synthesis: 13, 11
- Propanoate metabolism: 12, 15
- Vitamin B2 metabolism: 12, 10
- Pentose phosphate pathway: 12, 12
- Histidine metabolism: 11, 14
- Tryptophan metabolism: 10, 15
- CoA synthesis: 10, 8
- Pyrimidine catabolism: 10, 6
- Phenylalanine metabolism: 10, 13
- NAD metabolism: 10, 10
- Vitamin B6 metabolism: 9, 6
- Thiamine metabolism: 9, 10
- Alanine and aspartate metabolism: 9, 14
- Pyrimidine synthesis: 9, 18
- Heme synthesis: 9, 8
- Fatty acid oxidation: 8, 11
- Urea cycle: 8, 9
- Glutamate metabolism: 8, 8
- Butanoate metabolism: 7, 11
- Glutathione metabolism: 7, 9
- Purine catabolism: 6, 8
- Lysine metabolism: 6, 5
- Benzoate degradation: 5, 5
- Ascorbate and aldarate metabolism: 5, 4
- Beta-alanine metabolism: 5, 4
- Biotin metabolism: 5, 6
- Unassigned: 5, 4
- Cholesterol metabolism: 4, 3
- Fructose and mannose metabolism: 4, 4
- Aminosugar metabolism: 4, 4
- Sulfur metabolism: 4, 7
- Nucleotide salvage pathway: 3, 4
- Inositol phosphate metabolism: 3, 1
- Nitrogen metabolism: 3, 3
- Tyrosine metabolism: 3, 8
- ROS detoxification: 3, 6
- Pentose and glucuronate interconversions: 2, 4
- Nucleotide sugar metabolism: 2, 2
- Galactose metabolism: 2, 2
- tRNA Charging: 2, 2
- Others: 2, 4
- Carbon fixation pathways in prokaryotes: 1, 10
- Aminobenzoate degradation: 1, 2
- Tetrahydrobiopterin metabolism: 1, 1
- Miscellaneous: 1, 1
- Biosynthesis of siderophore group nonribosomal peptides: 1, 1
- Oxidative phosphorylation: 1, 1
- Selenoamino acid metabolism: 1, 1
- Drug metabolism: 1, 0